Cardiolipin Biosynthesis CL(16:0/a-21:0/i-21:0/22:0) (SMP0282869)

Organism: Mus musculus
Category: Metabolite Pathway / Metabolic

Description
Cardiolipin (CL) is an important component of the inner mitochondrial membrane where it constitutes about 20% of the total lipid composition. It is essential for the optimal function of numerous enzymes that are involved in mitochondrial energy metabolism (Wikipedia). Cardiolipin biosynthesis occurs mainly in the mitochondria, but there also exists an alternative synthesis route for CDP-diacylglycerol that takes place in the endoplasmic reticulum. This second route may supplement this pathway. All membrane-localized enzymes are coloured dark green in the image. First, dihydroxyacetone phosphate (or glycerone phosphate) from glycolysis is used by the cytosolic enzyme glycerol-3-phosphate dehydrogenase [NAD(+)] to synthesize sn-glycerol 3-phosphate. Second, the mitochondrial outer membrane enzyme glycerol-3-phosphate acyltransferase esterifies an acyl-group to the sn-1 position of sn-glycerol 3-phosphate to form 1-acyl-sn-glycerol 3-phosphate (lysophosphatidic acid or LPA). Third, the enzyme 1-acyl-sn-glycerol-3-phosphate acyltransferase converts LPA into phosphatidic acid (PA or 1,2-diacyl-sn-glycerol 3-phosphate) by esterifying an acyl-group to the sn-2 position of the glycerol backbone. PA is then transferred to the inner mitochondrial membrane to continue cardiolipin synthesis. Fourth, magnesium-dependent phosphatidate cytidylyltransferase catalyzes the conversion of PA into CDP-diacylglycerol. Fifth, CDP-diacylglycerol--glycerol-3-phosphate 3-phosphatidyltransferase synthesizes phosphatidylglycerophosphate (PGP). Sixth, phosphatidylglycerophosphatase and protein-tyrosine phosphatase dephosphorylates PGP to form phosphatidylglycerol (PG). Last, cardiolipin synthase catalyzes the synthesis of cardiolipin by transferring a phosphatidyl group from a second CDP-diacylglycerol to PG. It requires a divalent metal cation cofactor.

References
PMID 3027100, PMID 3755721, PMID 3015943, PMID 1721057, PMID 16682971, PMID 16141072